Nitrogen cycle - Gloeomargaritales cyanobacterium VI4D9
KEGG pathway gcy01310
Organism: Gloeomargaritales cyanobacterium VI4D9 (Prokaryotes > Bacteria > Cyanobacteriota > unclassified Gloeomargaritales)
Projected from a reference pathway through KEGG orthologs, so not all of it need apply to this organism.
Only part of this genome's gene assignments is listed here.
Class: Pathway map

This map is essentially the same as map00910 Nitrogen metabolism, but an emphasis here is how chemical compounds are transformed as a biogeochemical cycle and how different microorganisms are involved in specific transformation processes represented by KEGG module M numbers. They include: nitrogen fixation of converting atmospheric nitrogen to ammonia by diazotrophs, such as Rhizobium and Klebsiella, nitrification or oxidation of ammonia to nitrite and nitrate by denitrifying bacteria, such as Nitrosospira, denitrification or reduction of nitrate ultimately to molecular nitrogen by denitrifying bacteria, such as Pseudomonas, dissimilatory nitrate reduction from nitrate to ammonia by many bacteria including Enterobacteria, and annamox or anaerobic ammonium oxidation for conversion of nitrite and ammonium ion directly to molecular nitrogen by certain Planctomycetota. In the nitrogen cycle, eukaryotes are involved only in the energy-consuming assimilatory nitrate reduction. More details of organism groups responsible for each transformation step can be viewed from Taxonomy mapping.

## Assimilatory nitrate reduction, nitrate => ammonia (module M00531, complete in this genome)
Step 1: Nitrate => Nitrite. Nitrite + H2O + 2 Oxidized ferredoxin <=> Nitrate + 2 Reduced ferredoxin (R00791, EC 1.7.7.2). Catalysed by ferredoxin-nitrate reductase: LQF76_08660.
Step 2: Nitrite => Ammonia. Ammonia + 2 H2O + 6 Oxidized ferredoxin <=> Nitrite + 6 Reduced ferredoxin + 6 H+ (R00790, EC 1.7.7.1). Catalysed by ferredoxin-nitrite reductase: LQF76_08665.

## Further reactions
* Nitrogen => Ammonia. 16 ATP + Nitrogen + 8 Reduced ferredoxin + 8 H+ + 16 H2O <=> 16 Orthophosphate + 16 ADP + 8 Oxidized ferredoxin + 2 Ammonia + Hydrogen (R05185, EC 1.18.6.1). Catalysed by nitrogenase molybdenum-iron protein alpha chain: nifD (LQF76_06405); nitrogenase iron protein NifH: LQF76_06415; nitrogenase molybdenum-iron protein beta chain: nifK (LQF76_06400).

## Modules complete in this genome
* Assimilatory nitrate reduction, nitrate => ammonia (M00531)
* Nitrogen fixation, nitrogen => ammonia (M00175)
